Carbohydrate Metabolism in an organism or community that the file does not name
Subsystem of SRR9222313.asm1 (Gibbons-Lab/2021_microbiome_course_data), a genome-scale metabolic model of an organism or community that the file does not name. It holds 11 reactions and 8 genes.
The model file names no subsystems; reactions are grouped by the subsystem or pathway that their identifiers have in BiGG, VMH, KEGG or MetaCyc, so a group may be only a fragment of its pathway.

- H2O + Lactose-6-phosphate <-> D-Galactose 6-phosphate + Beta-D-Glucose in the cytosol. 6-phospho-beta-galactosidase, encoded by k141_17_145.
- ATP + Beta-D-Glucose -> ADP + Beta D glucose 6 phosphate + H+ in the cytosol. ATP D-glucose 6-phosphotransferase, encoded by k141_30_53.
- D-Glucose <-> Beta-D-Glucose in the cytosol. Alpha-D-Glucose 1-epimerase, no gene assigned.
- Arbutin 6-phosphate + H2O -> Beta D glucose 6 phosphate + Hydroquinone in the cytosol. Arbutin 6-phosphate glucohydrolase, encoded by k141_17_145.
- (S)-2-Acetolactate + H+ -> R Acetoin + CO2 in the cytosol. Acetolactate decarboxylase (EC 4.1.1.5), encoded by k141_25_142.
- N-Acetyl-D-mannosamine + ATP -> N-Acetyl-D-mannosamine 6-phosphate + ADP + H+ in the cytosol. N-acetyl-D-mannosamine kinase, encoded by k141_30_6.
- ATP + D-Glucose -> ADP + D-Glucose 6-phosphate + H+ in the cytosol. Hexokinase (D-glucose:ATP), encoded by k141_30_53.
- H2O + 1D-myo-Inositol 3-phosphate -> Myo-Inositol + Phosphate in the cytosol. Myo-inositol 3-phosphatase, encoded by k141_25_202.
- ATP + Deamino-NAD+ + Ammonium -> AMP + NAD+ + Diphosphate + H+ in the cytosol. NAD synthase (nh3), encoded by k141_40_88.
- 2-Phosphoglycolate + H2O -> Glycolate + Phosphate in the cytosol. Phosphoglycolate phosphatase, encoded by k141_30_103.
- ATP + D-Tagatose 6-phosphate -> ADP + D-Tagatose 1,6-biphosphate + H+ in the cytosol. Tagatose-6-phosphate kinase, encoded by k141_5_25.

Genes: k141_17_145, k141_25_142, k141_30_6, k141_30_53, k141_25_202, k141_40_88, k141_30_103, k141_5_25